Pathway: Metabolic pathways - Vibrio alfacsensis (part 2 of 8)
KEGG pathway vaf01100
Organism: Vibrio alfacsensis (Prokaryotes > Bacteria > other Gammaproteobacteria > Vibrio)
Projected from a reference pathway through KEGG orthologs, so not all of it need apply to this organism.

## Cobalamin biosynthesis, cobyrinate a,c-diamide => cobalamin (module M00122, complete in this genome)
(8) Adenosine-GDP-cobinamide + alpha-Ribazole <=> Cobamide coenzyme. Cobamide coenzyme + GMP <=> Adenosine-GDP-cobinamide + alpha-Ribazole (R05223, EC 2.7.8.26). Catalysed by adenosylcobinamide-GDP ribazoletransferase: D1115_08050.

## Riboflavin biosynthesis, plants and bacteria, GTP => riboflavin/FMN/FAD (module M00125, complete in this genome)
(1) GTP <=> 2,5-Diamino-6-(5-phospho-D-ribosylamino)pyrimidin-4(3H)-one. GTP + 4 H2O <=> Formate + 2,5-Diamino-6-(5-phospho-D-ribosylamino)pyrimidin-4(3H)-one + 2 Orthophosphate (R00425, EC 3.5.4.25). Catalysed by GTP cyclohydrolase II: D1115_09450; 3,4-dihydroxy 2-butanone 4-phosphate synthase / GTP cyclohydrolase II: ribB (D1115_11850).
(2) 2,5-Diamino-6-(5-phospho-D-ribosylamino)pyrimidin-4(3H)-one <=> 5-Amino-6-(5'-phosphoribosylamino)uracil. 2,5-Diamino-6-(5-phospho-D-ribosylamino)pyrimidin-4(3H)-one + H2O <=> 5-Amino-6-(5'-phosphoribosylamino)uracil + Ammonia (R03459, EC 3.5.4.26). Catalysed by diaminohydroxyphosphoribosylaminopyrimidine deaminase / 5-amino-6-(5-phosphoribosylamino)uracil reductase: ribD (D1115_11860).
(3) 5-Amino-6-(5'-phosphoribosylamino)uracil <=> 5-Amino-6-(5'-phospho-D-ribitylamino)uracil. 5-Amino-6-(5'-phospho-D-ribitylamino)uracil + NADP+ <=> 5-Amino-6-(5'-phosphoribosylamino)uracil + NADPH + H+ (R03458, EC 1.1.1.193). Catalysed by diaminohydroxyphosphoribosylaminopyrimidine deaminase / 5-amino-6-(5-phosphoribosylamino)uracil reductase: ribD.
(4) 5-Amino-6-(5'-phospho-D-ribitylamino)uracil <=> 5-Amino-6-(1-D-ribitylamino)uracil. 5-Amino-6-(5'-phospho-D-ribitylamino)uracil + H2O <=> 5-Amino-6-(1-D-ribitylamino)uracil + Orthophosphate (R07280, EC 3.1.3.104). Catalysed by FMN hydrolase / 5-amino-6-(5-phospho-D-ribitylamino)uracil phosphatase: yigB (D1115_00465).
(5) New starting compound: D-Ribulose 5-phosphate <=> L-3,4-Dihydroxybutan-2-one 4-phosphate. D-Ribulose 5-phosphate <=> L-3,4-Dihydroxybutan-2-one 4-phosphate + Formate (R07281, EC 4.1.99.12). Catalysed by 3,4-dihydroxy 2-butanone 4-phosphate synthase: D1115_20460; 3,4-dihydroxy 2-butanone 4-phosphate synthase / GTP cyclohydrolase II: ribB.
(6) 5-Amino-6-(1-D-ribitylamino)uracil + L-3,4-Dihydroxybutan-2-one 4-phosphate <=> 6,7-Dimethyl-8-(D-ribityl)lumazine. 5-Amino-6-(1-D-ribitylamino)uracil + L-3,4-Dihydroxybutan-2-one 4-phosphate <=> 6,7-Dimethyl-8-(D-ribityl)lumazine + 2 H2O + Orthophosphate (R04457, EC 2.5.1.78). Catalysed by 6,7-dimethyl-8-ribityllumazine synthase: D1115_11845.
(7) 6,7-Dimethyl-8-(D-ribityl)lumazine <=> Riboflavin. 2 6,7-Dimethyl-8-(D-ribityl)lumazine <=> Riboflavin + 5-Amino-6-(1-D-ribitylamino)uracil (R00066, EC 2.5.1.9). Catalysed by riboflavin synthase: D1115_07490, D1115_11855.
(8) Riboflavin <=> FMN. ATP + Riboflavin <=> ADP + FMN (R00549, EC 2.7.1.26). Catalysed by riboflavin kinase / FMN adenylyltransferase: D1115_12700.
(9) FMN <=> FAD. ATP + FMN <=> Diphosphate + FAD (R00161, EC 2.7.7.2). Catalysed by riboflavin kinase / FMN adenylyltransferase: D1115_12700.

## Ubiquinone biosynthesis, prokaryotes, chorismate (+ polyprenyl-PP) => ubiquinol (module M00117, complete in this genome)
(1) Chorismate <=> 4-Hydroxybenzoate. 4-Hydroxybenzoate + Pyruvate <=> Chorismate (R01302, EC 4.1.3.40). Catalysed by chorismate lyase: D1115_00600.
(2) 4-Hydroxybenzoate + all-trans-Polyprenyl diphosphate <=> 4-Hydroxy-3-polyprenylbenzoate. all-trans-Polyprenyl diphosphate + 4-Hydroxybenzoate <=> 4-Hydroxy-3-polyprenylbenzoate + Diphosphate (R05000, EC 2.5.1.39). Catalysed by 4-hydroxybenzoate polyprenyltransferase: D1115_00605.
(3) 4-Hydroxy-3-polyprenylbenzoate <=> 2-Polyprenylphenol. 2-Polyprenylphenol + CO2 <=> 4-Hydroxy-3-polyprenylbenzoate (R04985, EC 4.1.1.98). Catalysed by 4-hydroxy-3-polyprenylbenzoate decarboxylase: D1115_00355; flavin prenyltransferase: D1115_13620.
(4) 2-Polyprenylphenol <=> 2-Polyprenyl-6-hydroxyphenol. 2-Polyprenylphenol + NADPH + H+ + Oxygen <=> 2-Polyprenyl-6-hydroxyphenol + NADP+ + H2O (R08768, EC 1.14.13.240). Catalysed by 2-polyprenylphenol 6-hydroxylase: D1115_02640.
(5) 2-Polyprenyl-6-hydroxyphenol <=> 2-Polyprenyl-6-methoxyphenol. 2-Polyprenyl-6-hydroxyphenol + S-Adenosyl-L-methionine <=> 2-Polyprenyl-6-methoxyphenol + S-Adenosyl-L-homocysteine (R08769, EC 2.1.1.222). Catalysed by 2-polyprenyl-6-hydroxyphenyl methylase / 3-demethylubiquinone-9 3-methyltransferase: ubiG (D1115_09490).
(6) 2-Polyprenyl-6-methoxyphenol <=> 2-Methoxy-6-all-trans-polyprenyl-1,4-benzoquinol. 2-Polyprenyl-6-methoxyphenol + Oxygen <=> 2-Methoxy-6-all-trans-polyprenyl-1,4-benzoquinol + H2O (R12658, EC 1.14.13.-). Catalysed by 2-octaprenyl-6-methoxyphenol hydroxylase: D1115_02635.
(7) 2-Methoxy-6-all-trans-polyprenyl-1,4-benzoquinol <=> 5-Methoxy-2-methyl-3-(all-trans-polyprenyl)benzene-1,4-diol. S-Adenosyl-L-methionine + 2-Methoxy-6-all-trans-polyprenyl-1,4-benzoquinol <=> S-Adenosyl-L-homocysteine + 5-Methoxy-2-methyl-3-(all-trans-polyprenyl)benzene-1,4-diol (R09737, EC 2.1.1.201). Catalysed by demethylmenaquinone methyltransferase / 2-methoxy-6-polyprenyl-1,4-benzoquinol methylase: ubiE (D1115_14765).
(8) 5-Methoxy-2-methyl-3-(all-trans-polyprenyl)benzene-1,4-diol <=> 3-Demethylubiquinol. 5-Methoxy-2-methyl-3-(all-trans-polyprenyl)benzene-1,4-diol + Reduced acceptor + Oxygen <=> 3-Demethylubiquinol + Acceptor + H2O (R12067, EC 1.14.99.60). Catalysed by 3-demethoxyubiquinol 3-hydroxylase: D1115_11600.
(9) 3-Demethylubiquinol <=> Ubiquinol. S-Adenosyl-L-methionine + 3-Demethylubiquinol <=> S-Adenosyl-L-homocysteine + Ubiquinol (R12657, EC 2.1.1.64). Catalysed by 2-polyprenyl-6-hydroxyphenyl methylase / 3-demethylubiquinone-9 3-methyltransferase: ubiG.

## Methionine biosynthesis, aspartate => homoserine => methionine (module M00017, complete in this genome)
(1) L-Aspartate <=> 4-Phospho-L-aspartate. Reaction R00480 (lysC, D1115_02830, D1115_12885, D1115_01570), as in step 1 of module M00016.
(2) 4-Phospho-L-aspartate <=> L-Aspartate 4-semialdehyde. Reaction R02291 (D1115_04690), as in step 2 of module M00016.
(3) L-Aspartate 4-semialdehyde <=> L-Homoserine. L-Homoserine + NAD+ <=> L-Aspartate 4-semialdehyde + NADH + H+ (R01773, EC 1.1.1.3). Catalysed by bifunctional aspartokinase / homoserine dehydrogenase 1: D1115_12885; bifunctional aspartokinase / homoserine dehydrogenase 2: D1115_01570. Alternatively: L-Homoserine + NADP+ <=> L-Aspartate 4-semialdehyde + NADPH + H+ (R01775, EC 1.1.1.3). Catalysed by bifunctional aspartokinase / homoserine dehydrogenase 1: D1115_12885; bifunctional aspartokinase / homoserine dehydrogenase 2: D1115_01570.
(4) L-Homoserine <=> O-Succinyl-L-homoserine. Succinyl-CoA + L-Homoserine <=> CoA + O-Succinyl-L-homoserine (R01777, EC 2.3.1.46). Catalysed by homoserine O-succinyltransferase/O-acetyltransferase: D1115_08010.
(5) O-Succinyl-L-homoserine <=> L-Cystathionine. O-Succinyl-L-homoserine + L-Cysteine <=> L-Cystathionine + Succinate (R03260, EC 2.5.1.48). Catalysed by cystathionine gamma-synthase: D1115_01565.
(6) From the product of step 3: L-Homoserine <=> O-Phospho-L-homoserine. ATP + L-Homoserine <=> ADP + O-Phospho-L-homoserine (R01771, EC 2.7.1.39). Catalysed by homoserine kinase: D1115_12880.
(7) O-Phospho-L-homoserine <=> L-Cystathionine. Reaction R13363. No gene is listed for this step.
(8) L-Cystathionine <=> L-Homocysteine. L-Cystathionine + H2O <=> L-Homocysteine + Ammonia + Pyruvate (R01286, EC 4.4.1.13). Catalysed by cysteine-S-conjugate beta-lyase: D1115_05900.
(9) L-Homocysteine <=> L-Methionine. 5-Methyltetrahydropteroyltri-L-glutamate + L-Homocysteine <=> Tetrahydropteroyltri-L-glutamate + L-Methionine (R04405, EC 2.1.1.14). Catalysed by 5-methyltetrahydropteroyltriglutamate--homocysteine methyltransferase: D1115_09680.

## Thiamine biosynthesis, prokaryotes, AIR (+ DXP/tyrosine) => TMP/TPP (module M00127, complete in this genome)
(1) Sulfur-carrier protein <=> Adenylyl-[sulfur-carrier protein]. Sulfur-carrier protein + ATP <=> Adenylyl-[sulfur-carrier protein] + Diphosphate (R07459, EC 2.7.7.73). Catalysed by sulfur carrier protein ThiS adenylyltransferase: thiF (D1115_00220).
(2) Adenylyl-[sulfur-carrier protein] <=> Thiocarboxy-[sulfur-carrier protein]. [Enzyme]-S-sulfanylcysteine + Adenylyl-[sulfur-carrier protein] + Reduced acceptor <=> AMP + Thiocarboxy-[sulfur-carrier protein] + [Enzyme]-cysteine + Acceptor (R07461, EC 2.8.1.4). Catalysed by tRNA uracil 4-sulfurtransferase: thiI (D1115_11800).
(3) New starting compound: L-Tyrosine <=> Iminoglycine. L-Tyrosine + S-Adenosyl-L-methionine + Reduced acceptor <=> Iminoglycine + 4-Cresol + 5'-Deoxyadenosine + L-Methionine + Acceptor (R10246, EC 4.1.99.19). Catalysed by 2-iminoacetate synthase: thiH (D1115_00235).
(4) 1-Deoxy-D-xylulose 5-phosphate + Iminoglycine + Thiocarboxy-[sulfur-carrier protein] <=> 2-[(2R,5Z)-2-Carboxy-4-methylthiazol-5(2H)-ylidene]ethyl phosphate. 1-Deoxy-D-xylulose 5-phosphate + Iminoglycine + Thiocarboxy-[sulfur-carrier protein] <=> 2-[(2R,5Z)-2-Carboxy-4-methylthiazol-5(2H)-ylidene]ethyl phosphate + Sulfur-carrier protein + 2 H2O (R10247, EC 2.8.1.10). Catalysed by thiazole synthase: D1115_00230.
(5) 2-[(2R,5Z)-2-Carboxy-4-methylthiazol-5(2H)-ylidene]ethyl phosphate <=> 2-(2-Carboxy-4-methylthiazol-5-yl)ethyl phosphate. Reaction R09977. No gene is listed for this step.
(6) New starting compound: Aminoimidazole ribotide <=> 4-Amino-2-methyl-5-(phosphooxymethyl)pyrimidine. Aminoimidazole ribotide + S-Adenosyl-L-methionine <=> 4-Amino-2-methyl-5-(phosphooxymethyl)pyrimidine + 5'-Deoxyadenosine + L-Methionine + Formate + CO (R03472, EC 4.1.99.17). Catalysed by phosphomethylpyrimidine synthase: thiC (D1115_00210).
(7) 4-Amino-2-methyl-5-(phosphooxymethyl)pyrimidine <=> 4-Amino-5-hydroxymethyl-2-methylpyrimidine diphosphate. ATP + 4-Amino-2-methyl-5-(phosphooxymethyl)pyrimidine <=> ADP + 4-Amino-5-hydroxymethyl-2-methylpyrimidine diphosphate (R04509, EC 2.7.4.7). Catalysed by hydroxymethylpyrimidine/phosphomethylpyrimidine kinase: thiD (D1115_16090).
(8) 4-Amino-5-hydroxymethyl-2-methylpyrimidine diphosphate + 2-(2-Carboxy-4-methylthiazol-5-yl)ethyl phosphate <=> Thiamin monophosphate. 4-Amino-5-hydroxymethyl-2-methylpyrimidine diphosphate + 2-(2-Carboxy-4-methylthiazol-5-yl)ethyl phosphate <=> Thiamin monophosphate + Diphosphate + CO2 (R10712, EC 2.5.1.3). Catalysed by thiamine-phosphate pyrophosphorylase: D1115_00215, thiE (D1115_16060).
(9) Thiamin monophosphate <=> Thiamin diphosphate. ATP + Thiamin monophosphate <=> ADP + Thiamin diphosphate (R00617, EC 2.7.4.16). Catalysed by thiamine-monophosphate kinase: D1115_11835.

## Deoxyribonucleotide biosynthesis, ADP/GDP/CDP/UDP => dATP/dGTP/dCTP/dUTP (module M00053, complete in this genome)
(1) ADP <=> dADP. dADP + Thioredoxin disulfide + H2O <=> Thioredoxin + ADP (R02017, EC 1.17.4.1). Catalysed by ribonucleoside-diphosphate reductase alpha chain: D1115_09500; ribonucleoside-diphosphate reductase beta chain: D1115_09505.
(2) dADP <=> dATP. ATP + dADP <=> ADP + dATP (R01137, EC 2.7.4.6). Catalysed by nucleoside-diphosphate kinase: D1115_12305.
(3) New starting compound: GDP <=> dGDP. dGDP + Thioredoxin disulfide + H2O <=> GDP + Thioredoxin (R02019, EC 1.17.4.1). Catalysed by ribonucleoside-diphosphate reductase alpha chain: D1115_09500; ribonucleoside-diphosphate reductase beta chain: D1115_09505.
(4) dGDP <=> dGTP. ATP + dGDP <=> ADP + dGTP (R01857, EC 2.7.4.6). Catalysed by nucleoside-diphosphate kinase: D1115_12305.
(5) New starting compound: CDP <=> dCDP. dCDP + Thioredoxin disulfide + H2O <=> Thioredoxin + CDP (R02024, EC 1.17.4.1). Catalysed by ribonucleoside-diphosphate reductase alpha chain: D1115_09500; ribonucleoside-diphosphate reductase beta chain: D1115_09505.
(6) dCDP <=> dCTP. ATP + dCDP <=> ADP + dCTP (R02326, EC 2.7.4.6). Catalysed by nucleoside-diphosphate kinase: D1115_12305.
(7) New starting compound: UDP <=> dUDP. dUDP + Thioredoxin disulfide + H2O <=> Thioredoxin + UDP (R02018, EC 1.17.4.1). Catalysed by ribonucleoside-diphosphate reductase alpha chain: D1115_09500; ribonucleoside-diphosphate reductase beta chain: D1115_09505.
(8) dUDP <=> dUTP. ATP + dUDP <=> ADP + dUTP (R02331, EC 2.7.4.6). Catalysed by nucleoside-diphosphate kinase: D1115_12305.

## Gluconeogenesis, oxaloacetate => fructose-6P (module M00003, complete in this genome)
(1) Oxaloacetate <=> Phosphoenolpyruvate. ATP + Oxaloacetate <=> ADP + Phosphoenolpyruvate + CO2 (R00341, EC 4.1.1.49). Catalysed by phosphoenolpyruvate carboxykinase (ATP): pckA (D1115_14605).
(2) Phosphoenolpyruvate <=> 2-Phospho-D-glycerate. 2-Phospho-D-glycerate <=> Phosphoenolpyruvate + H2O (R00658, EC 4.2.1.11). Catalysed by enolase 1/2/3: D1115_02760.
(3) 2-Phospho-D-glycerate <=> 3-Phospho-D-glycerate (R01518, EC 5.4.2.12). Catalysed by 2,3-bisphosphoglycerate-independent phosphoglycerate mutase: D1115_01200.
(4) 3-Phospho-D-glycerate <=> 3-Phospho-D-glyceroyl phosphate. ATP + 3-Phospho-D-glycerate <=> ADP + 3-Phospho-D-glyceroyl phosphate (R01512, EC 2.7.2.3). Catalysed by phosphoglycerate kinase: D1115_02565.
(5) 3-Phospho-D-glyceroyl phosphate <=> D-Glyceraldehyde 3-phosphate. D-Glyceraldehyde 3-phosphate + Orthophosphate + NAD+ <=> 3-Phospho-D-glyceroyl phosphate + NADH + H+ (R01061, EC 1.2.1.12). Catalysed by glyceraldehyde 3-phosphate dehydrogenase (phosphorylating): gap (D1115_10505), D1115_20365.
(6) D-Glyceraldehyde 3-phosphate <=> Glycerone phosphate (R01015, EC 5.3.1.1). Catalysed by triosephosphate isomerase (TIM): D1115_13975.
(7) Glycerone phosphate + D-Glyceraldehyde 3-phosphate <=> D-Fructose 1,6-bisphosphate. D-Fructose 1,6-bisphosphate <=> Glycerone phosphate + D-Glyceraldehyde 3-phosphate (R01068, EC 4.1.2.13). Catalysed by fructose-bisphosphate aldolase, class II: D1115_02570.
(8) D-Fructose 1,6-bisphosphate <=> D-Fructose 6-phosphate. D-Fructose 1,6-bisphosphate + H2O <=> D-Fructose 6-phosphate + Orthophosphate (R00762, EC 3.1.3.11). Catalysed by fructose-1,6-bisphosphatase II: glpX (D1115_13945); fructose-1,6-bisphosphatase I: D1115_13630.

## Ubiquinone biosynthesis, O2-independent, prokaryotes, chorismate (+ polyprenyl-PP) => ubiquinol (module M00989, complete in this genome)
(1) Chorismate <=> 4-Hydroxybenzoate. Reaction R01302 (D1115_00600), as in step 1 of module M00117.
(2) 4-Hydroxybenzoate + all-trans-Polyprenyl diphosphate <=> 4-Hydroxy-3-polyprenylbenzoate. Reaction R05000 (D1115_00605), as in step 2 of module M00117.
(3) 4-Hydroxy-3-polyprenylbenzoate <=> 2-Polyprenylphenol. Reaction R04985 (D1115_00355, D1115_13620), as in step 3 of module M00117.
(4) 2-Polyprenylphenol <=> 2-Polyprenyl-6-hydroxyphenol. 2-Polyprenylphenol + Prephenate + Acceptor <=> 2-Polyprenyl-6-hydroxyphenol + Phenylpyruvate + CO2 + Reduced acceptor (R13439, EC 1.97.1.15). Catalysed by 2-(all-trans-polyprenyl)phenol 6-hydroxylase (prephenate) UbiU: D1115_03410; 2-(all-trans-polyprenyl)phenol 6-hydroxylase (prephenate) UbiV: D1115_03405.
(5) 2-Polyprenyl-6-hydroxyphenol <=> 2-Polyprenyl-6-methoxyphenol. Reaction R08769 (ubiG), as in step 5 of module M00117.
(6) 2-Polyprenyl-6-methoxyphenol <=> 2-Methoxy-6-all-trans-polyprenyl-1,4-benzoquinol. 2-Polyprenyl-6-methoxyphenol + Prephenate + Acceptor <=> 2-Methoxy-6-all-trans-polyprenyl-1,4-benzoquinol + Phenylpyruvate + CO2 + Reduced acceptor (R13440, EC 1.97.1.15). Catalysed by 2-(all-trans-polyprenyl)phenol 6-hydroxylase (prephenate) UbiU: D1115_03410; 2-(all-trans-polyprenyl)phenol 6-hydroxylase (prephenate) UbiV: D1115_03405.
(7) 2-Methoxy-6-all-trans-polyprenyl-1,4-benzoquinol <=> 5-Methoxy-2-methyl-3-(all-trans-polyprenyl)benzene-1,4-diol. Reaction R09737 (ubiE), as in step 7 of module M00117.
(8) 5-Methoxy-2-methyl-3-(all-trans-polyprenyl)benzene-1,4-diol <=> 3-Demethylubiquinol. 5-Methoxy-2-methyl-3-(all-trans-polyprenyl)benzene-1,4-diol + Prephenate + Acceptor <=> 3-Demethylubiquinol + Phenylpyruvate + CO2 + Reduced acceptor (R13441, EC 1.97.1.15). Catalysed by 2-(all-trans-polyprenyl)phenol 6-hydroxylase (prephenate) UbiU: D1115_03410; 2-(all-trans-polyprenyl)phenol 6-hydroxylase (prephenate) UbiV: D1115_03405.
(9) 3-Demethylubiquinol <=> Ubiquinol. Reaction R12657 (ubiG), as in step 9 of module M00117.

## PreQ1 biosynthesis, GTP => 7-Aminomethyl-7-deazaguanine (module M00988, complete in this genome)
(1) GTP <=> Formamidopyrimidine nucleoside triphosphate. GTP + H2O <=> Formamidopyrimidine nucleoside triphosphate (R00428, EC 3.5.4.16). Catalysed by GTP cyclohydrolase IA: folE (D1115_17650).
(2) Formamidopyrimidine nucleoside triphosphate <=> 2,5-Diaminopyrimidine nucleoside triphosphate. Formamidopyrimidine nucleoside triphosphate + H2O <=> 2,5-Diaminopyrimidine nucleoside triphosphate + Formate (R05046, EC 3.5.4.16). Catalysed by GTP cyclohydrolase IA: folE.
(3) 2,5-Diaminopyrimidine nucleoside triphosphate <=> 2,5-Diamino-6-(5'-triphosphoryl-3',4'-trihydroxy-2'-oxopentyl)-amino-4-oxopyrimidine (R05048, EC 3.5.4.16). Catalysed by GTP cyclohydrolase IA: folE.
(4) 2,5-Diamino-6-(5'-triphosphoryl-3',4'-trihydroxy-2'-oxopentyl)-amino-4-oxopyrimidine <=> 7,8-Dihydroneopterin 3'-triphosphate. 7,8-Dihydroneopterin 3'-triphosphate + H2O <=> 2,5-Diamino-6-(5'-triphosphoryl-3',4'-trihydroxy-2'-oxopentyl)-amino-4-oxopyrimidine (R04639, EC 3.5.4.16). Catalysed by GTP cyclohydrolase IA: folE.
(5) 7,8-Dihydroneopterin 3'-triphosphate <=> 6-Carboxy-5,6,7,8-tetrahydropterin. 7,8-Dihydroneopterin 3'-triphosphate + H2O <=> 6-Carboxy-5,6,7,8-tetrahydropterin + Acetaldehyde + Triphosphate (R09959, EC 4.1.2.50). Catalysed by 6-pyruvoyltetrahydropterin/6-carboxytetrahydropterin synthase: queD (D1115_09345).
(6) 6-Carboxy-5,6,7,8-tetrahydropterin <=> 7-Carboxy-7-carbaguanine. 6-Carboxy-5,6,7,8-tetrahydropterin <=> 7-Carboxy-7-carbaguanine + Ammonia (R10002, EC 4.3.99.3). Catalysed by 7-carboxy-7-deazaguanine synthase: queE (D1115_06955).
(7) 7-Carboxy-7-carbaguanine <=> 7-Cyano-7-carbaguanine. 2 ATP + Ammonia + 7-Carboxy-7-carbaguanine <=> 2 AMP + 2 Diphosphate + 7-Cyano-7-carbaguanine (R09978, EC 6.3.4.20). Catalysed by 7-cyano-7-deazaguanine synthase: queC (D1115_06960).
(8) 7-Cyano-7-carbaguanine <=> 7-Aminomethyl-7-carbaguanine. 7-Aminomethyl-7-carbaguanine + 2 NADP+ <=> 7-Cyano-7-carbaguanine + 2 NADPH + 2 H+ (R07605, EC 1.7.1.13). Catalysed by 7-cyano-7-deazaguanine reductase: queF (D1115_11755).

## Methylcitrate cycle (module M00982, complete in this genome)
(1) Oxaloacetate + Propanoyl-CoA <=> 2-Methylcitrate. 2-Methylcitrate + CoA <=> Propanoyl-CoA + Oxaloacetate + H2O (R00931, EC 2.3.3.5). Catalysed by 2-methylcitrate synthase: D1115_06920.
(2) 2-Methylcitrate <=> 2-Methyl-trans-aconitate. 2-Methylcitrate <=> 2-Methyl-trans-aconitate + H2O (R11263, EC 4.2.1.117). Catalysed by 2-methylcitrate dehydratase (2-methyl-trans-aconitate forming): acnD (D1115_06925).
(3) 2-Methyl-trans-aconitate <=> (Z)-But-2-ene-1,2,3-tricarboxylate (R11264, EC 5.3.3.-). Catalysed by 2-methylaconitate isomerase: prpF (D1115_06930).
(4) (Z)-But-2-ene-1,2,3-tricarboxylate <=> (2S,3R)-3-Hydroxybutane-1,2,3-tricarboxylate. (2S,3R)-3-Hydroxybutane-1,2,3-tricarboxylate <=> (Z)-But-2-ene-1,2,3-tricarboxylate + H2O (R04425, EC 4.2.1.99). Catalysed by aconitate hydratase 2 / 2-methylisocitrate dehydratase: acnB.
(5) (2S,3R)-3-Hydroxybutane-1,2,3-tricarboxylate <=> Succinate. (2S,3R)-3-Hydroxybutane-1,2,3-tricarboxylate <=> Pyruvate + Succinate (R00409, EC 4.1.3.30). Catalysed by isocitrate/methylisocitrate lyase: D1115_12400; methylisocitrate lyase: D1115_06915.
(6) Succinate <=> Fumarate. Reaction R02164 (D1115_11015, D1115_11010, D1115_11025, sdhD, frdA, D1115_01145, frdC, frdD), as in step 8 of module M00009.
(7) Fumarate <=> (S)-Malate. Reaction R01082 (D1115_09315), as in step 9 of module M00009.
(8) (S)-Malate <=> Oxaloacetate. Reaction R00342 (D1115_13575), as in step 10 of module M00009.

## Shikimate pathway, phosphoenolpyruvate + erythrose-4P => chorismate (module M00022, complete in this genome)
(1) Phosphoenolpyruvate + D-Erythrose 4-phosphate <=> 2-Dehydro-3-deoxy-D-arabino-heptonate 7-phosphate. Phosphoenolpyruvate + D-Erythrose 4-phosphate + H2O <=> 2-Dehydro-3-deoxy-D-arabino-heptonate 7-phosphate + Orthophosphate (R01826, EC 2.5.1.54). Catalysed by 3-deoxy-7-phosphoheptulonate synthase: D1115_07055, D1115_12635.
(2) 2-Dehydro-3-deoxy-D-arabino-heptonate 7-phosphate <=> 3-Dehydroquinate. 2-Dehydro-3-deoxy-D-arabino-heptonate 7-phosphate <=> 3-Dehydroquinate + Orthophosphate (R03083, EC 4.2.3.4). Catalysed by 3-dehydroquinate synthase: D1115_01670.
(3) 3-Dehydroquinate <=> 3-Dehydroshikimate. 3-Dehydroquinate <=> 3-Dehydroshikimate + H2O (R03084, EC 4.2.1.10). Catalysed by 3-dehydroquinate dehydratase II: aroQ (D1115_00990).
(4) 3-Dehydroshikimate <=> Shikimate. Shikimate + NADP+ <=> 3-Dehydroshikimate + NADPH + H+ (R02413, EC 1.1.1.25). Catalysed by shikimate dehydrogenase: D1115_15060.
(5) Shikimate <=> Shikimate 3-phosphate. ATP + Shikimate <=> ADP + Shikimate 3-phosphate (R02412, EC 2.7.1.71). Catalysed by shikimate kinase: aroK (D1115_01665).
(6) Shikimate 3-phosphate <=> 5-O-(1-Carboxyvinyl)-3-phosphoshikimate. Phosphoenolpyruvate + Shikimate 3-phosphate <=> Orthophosphate + 5-O-(1-Carboxyvinyl)-3-phosphoshikimate (R03460, EC 2.5.1.19). Catalysed by 3-phosphoshikimate 1-carboxyvinyltransferase: aroA (D1115_05140).
(7) 5-O-(1-Carboxyvinyl)-3-phosphoshikimate <=> Chorismate. 5-O-(1-Carboxyvinyl)-3-phosphoshikimate <=> Chorismate + Orthophosphate (R01714, EC 4.2.3.5). Catalysed by chorismate synthase: D1115_04605.

## UDP-MurNAc biosynthesis, Fru-6P => UDP-MurNAc (module M00995, complete in this genome)
(1) D-Fructose 6-phosphate <=> D-Glucosamine 6-phosphate. L-Glutamine + D-Fructose 6-phosphate <=> L-Glutamate + D-Glucosamine 6-phosphate (R00768, EC 2.6.1.16). Catalysed by glutamine---fructose-6-phosphate transaminase (isomerizing): glmS (D1115_13410).
(2) D-Glucosamine 6-phosphate <=> alpha-D-Glucosamine 1-phosphate. alpha-D-Glucosamine 1-phosphate <=> D-Glucosamine 6-phosphate (R02060, EC 5.4.2.10). Catalysed by phosphoglucosamine mutase: D1115_03335.
(3) alpha-D-Glucosamine 1-phosphate <=> N-Acetyl-alpha-D-glucosamine 1-phosphate. Acetyl-CoA + alpha-D-Glucosamine 1-phosphate <=> CoA + N-Acetyl-alpha-D-glucosamine 1-phosphate (R05332, EC 2.3.1.157). Catalysed by bifunctional UDP-N-acetylglucosamine pyrophosphorylase / glucosamine-1-phosphate N-acetyltransferase: glmU (D1115_15215).
(4) N-Acetyl-alpha-D-glucosamine 1-phosphate <=> UDP-N-acetyl-alpha-D-glucosamine. UTP + N-Acetyl-alpha-D-glucosamine 1-phosphate <=> Diphosphate + UDP-N-acetyl-alpha-D-glucosamine (R00416, EC 2.7.7.23). Catalysed by bifunctional UDP-N-acetylglucosamine pyrophosphorylase / glucosamine-1-phosphate N-acetyltransferase: glmU.
(5) UDP-N-acetyl-alpha-D-glucosamine <=> UDP-N-acetyl-3-(1-carboxyvinyl)-D-glucosamine. Phosphoenolpyruvate + UDP-N-acetyl-alpha-D-glucosamine <=> UDP-N-acetyl-3-(1-carboxyvinyl)-D-glucosamine + Orthophosphate (R00660, EC 2.5.1.7). Catalysed by UDP-N-acetylglucosamine 1-carboxyvinyltransferase: murA (D1115_02155).
(6) UDP-N-acetyl-3-(1-carboxyvinyl)-D-glucosamine <=> UDP-N-acetylmuramate. UDP-N-acetylmuramate + NAD+ <=> UDP-N-acetyl-3-(1-carboxyvinyl)-D-glucosamine + NADH + H+ (R03191, EC 1.3.1.98). Catalysed by UDP-N-acetylmuramate dehydrogenase: D1115_00715. Alternatively: UDP-N-acetylmuramate + NADP+ <=> UDP-N-acetyl-3-(1-carboxyvinyl)-D-glucosamine + NADPH + H+ (R03192, EC 1.3.1.98). Catalysed by UDP-N-acetylmuramate dehydrogenase: D1115_00715.

## Tryptophan biosynthesis, chorismate => tryptophan (module M00023, complete in this genome)
(1) Chorismate <=> Anthranilate. Chorismate + Ammonia <=> Anthranilate + Pyruvate + H2O (R00985, EC 4.1.3.27). Catalysed by anthranilate synthase component I: D1115_09625; anthranilate synthase component II: D1115_09630. Alternatively: Chorismate + L-Glutamine <=> Anthranilate + Pyruvate + L-Glutamate (R00986, EC 4.1.3.27). Catalysed by anthranilate synthase component I: D1115_09625; anthranilate synthase component II: D1115_09630.
(2) Anthranilate <=> N-(5-Phospho-D-ribosyl)anthranilate. N-(5-Phospho-D-ribosyl)anthranilate + Diphosphate <=> Anthranilate + 5-Phospho-alpha-D-ribose 1-diphosphate (R01073, EC 2.4.2.18). Catalysed by anthranilate phosphoribosyltransferase: trpD (D1115_09635).
(3) N-(5-Phospho-D-ribosyl)anthranilate <=> 1-(2-Carboxyphenylamino)-1-deoxy-D-ribulose 5-phosphate (R03509, EC 5.3.1.24). Catalysed by indole-3-glycerol phosphate synthase / phosphoribosylanthranilate isomerase: trpF (D1115_09640).
(4) 1-(2-Carboxyphenylamino)-1-deoxy-D-ribulose 5-phosphate <=> Indoleglycerol phosphate. 1-(2-Carboxyphenylamino)-1-deoxy-D-ribulose 5-phosphate <=> Indoleglycerol phosphate + CO2 + H2O (R03508, EC 4.1.1.48). Catalysed by indole-3-glycerol phosphate synthase / phosphoribosylanthranilate isomerase: trpF.
(5) Indoleglycerol phosphate <=> L-Tryptophan. L-Serine + Indoleglycerol phosphate <=> L-Tryptophan + D-Glyceraldehyde 3-phosphate + H2O (R02722, EC 4.2.1.20). Catalysed by tryptophan synthase alpha chain: D1115_09650; tryptophan synthase beta chain: trpB (D1115_09645).

## De novo pyrimidine biosynthesis, glutamine (+ PRPP) => UMP (module M00051, complete in this genome)
(1) L-Glutamine <=> Carbamoyl phosphate. 2 ATP + L-Glutamine + HCO3- + H2O <=> 2 ADP + Orthophosphate + L-Glutamate + Carbamoyl phosphate (R00575, EC 6.3.5.5). Catalysed by carbamoyl-phosphate synthase large subunit: D1115_12985; carbamoyl-phosphate synthase small subunit: D1115_12990.
(2) Carbamoyl phosphate <=> N-Carbamoyl-L-aspartate. Carbamoyl phosphate + L-Aspartate <=> Orthophosphate + N-Carbamoyl-L-aspartate (R01397, EC 2.1.3.2). Catalysed by aspartate carbamoyltransferase catalytic subunit: pyrB (D1115_02175); aspartate carbamoyltransferase regulatory subunit: D1115_02170.
(3) N-Carbamoyl-L-aspartate <=> (S)-Dihydroorotate. (S)-Dihydroorotate + H2O <=> N-Carbamoyl-L-aspartate (R01993, EC 3.5.2.3). Catalysed by dihydroorotase: D1115_20715.
(4) (S)-Dihydroorotate <=> Orotate. (S)-Dihydroorotate + Quinone <=> Orotate + Hydroquinone (R01868, EC 1.3.5.2). Catalysed by dihydroorotate dehydrogenase: D1115_07135.
(5) Orotate + 5-Phospho-alpha-D-ribose 1-diphosphate <=> Orotidine 5'-phosphate. Orotidine 5'-phosphate + Diphosphate <=> Orotate + 5-Phospho-alpha-D-ribose 1-diphosphate (R01870, EC 2.4.2.10). Catalysed by orotate phosphoribosyltransferase: D1115_14350.
(6) Orotidine 5'-phosphate <=> UMP. Orotidine 5'-phosphate <=> UMP + CO2 (R00965, EC 4.1.1.23). Catalysed by orotidine-5'-phosphate decarboxylase: D1115_09905.

## Ornithine biosynthesis, glutamate => ornithine (module M00028, complete in this genome)
(1) L-Glutamate <=> N-Acetyl-L-glutamate. Acetyl-CoA + L-Glutamate <=> CoA + N-Acetyl-L-glutamate (R00259, EC 2.3.1.1). Catalysed by argininosuccinate lyase / amino-acid N-acetyltransferase: D1115_01610.
(2) N-Acetyl-L-glutamate <=> N-Acetyl-L-glutamate 5-phosphate. ATP + N-Acetyl-L-glutamate <=> ADP + N-Acetyl-L-glutamate 5-phosphate (R02649, EC 2.7.2.8). Catalysed by acetylglutamate kinase: argB (D1115_01600).
(3) N-Acetyl-L-glutamate 5-phosphate <=> N-Acetyl-L-glutamate 5-semialdehyde. N-Acetyl-L-glutamate 5-semialdehyde + Orthophosphate + NADP+ <=> N-Acetyl-L-glutamate 5-phosphate + NADPH + H+ (R03443, EC 1.2.1.38). Catalysed by N-acetyl-gamma-glutamyl-phosphate reductase: D1115_01595.
(4) N-Acetyl-L-glutamate 5-semialdehyde <=> N-Acetylornithine. N-Acetylornithine + 2-Oxoglutarate <=> N-Acetyl-L-glutamate 5-semialdehyde + L-Glutamate (R02283, EC 2.6.1.11). Catalysed by acetylornithine/N-succinyldiaminopimelate aminotransferase: D1115_01410.
(5) N-Acetylornithine <=> L-Ornithine. N-Acetylornithine + H2O <=> Acetate + L-Ornithine (R00669, EC 3.5.1.16). Catalysed by acetylornithine deacetylase: D1115_01590.

## Guanine ribonucleotide biosynthesis, IMP => GDP,GTP (module M00050, complete in this genome)
(1) IMP <=> Xanthosine 5'-phosphate. IMP + NAD+ + H2O <=> Xanthosine 5'-phosphate + NADH + H+ (R01130, EC 1.1.1.205). Catalysed by IMP dehydrogenase: D1115_12250.
(2) Xanthosine 5'-phosphate <=> GMP. ATP + Xanthosine 5'-phosphate + Ammonia <=> AMP + Diphosphate + GMP (R01230, EC 6.3.5.2). Catalysed by GMP synthase (glutamine-hydrolysing): D1115_12245. Alternatively: ATP + Xanthosine 5'-phosphate + L-Glutamine + H2O <=> AMP + Diphosphate + GMP + L-Glutamate (R01231, EC 6.3.5.2). Catalysed by GMP synthase (glutamine-hydrolysing): D1115_12245.
(3) GMP <=> GDP. ATP + GMP <=> ADP + GDP (R00332, EC 2.7.4.8). Catalysed by guanylate kinase: D1115_14445.
(4) GDP <=> GTP. ATP + GDP <=> ADP + GTP (R00330, EC 2.7.4.6). Catalysed by nucleoside-diphosphate kinase: D1115_12305.

## Pyrimidine ribonucleotide biosynthesis, UMP => UDP/UTP,CDP/CTP (module M00052, complete in this genome)
(1) UMP <=> UDP. ATP + UMP <=> ADP + UDP (R00158, EC 2.7.4.22). Catalysed by uridylate kinase: D1115_04035.
(2) UDP <=> UTP. ATP + UDP <=> ADP + UTP (R00156, EC 2.7.4.6). Catalysed by nucleoside-diphosphate kinase: D1115_12305.
(3) UTP <=> CTP. ATP + UTP + Ammonia <=> ADP + Orthophosphate + CTP (R00571, EC 6.3.4.2). Catalysed by CTP synthase: D1115_02755. Alternatively: ATP + UTP + L-Glutamine + H2O <=> ADP + Orthophosphate + CTP + L-Glutamate (R00573, EC 6.3.4.2). Catalysed by CTP synthase: D1115_02755.
(4) CTP <=> CDP. ATP + CDP <=> ADP + CTP (R00570, EC 2.7.4.6). Catalysed by nucleoside-diphosphate kinase: D1115_12305.

## Ectoine biosynthesis, aspartate => ectoine (module M00033, complete in this genome)
(1) L-Aspartate <=> 4-Phospho-L-aspartate. Reaction R00480 (lysC, D1115_02830, D1115_12885, D1115_01570), as in step 1 of module M00016.
(2) 4-Phospho-L-aspartate <=> L-Aspartate 4-semialdehyde. Reaction R02291 (D1115_04690), as in step 2 of module M00016.
(3) L-Aspartate 4-semialdehyde <=> L-2,4-Diaminobutanoate. L-Glutamate + L-Aspartate 4-semialdehyde <=> 2-Oxoglutarate + L-2,4-Diaminobutanoate (R06977, EC 2.6.1.76). Catalysed by diaminobutyrate-2-oxoglutarate transaminase: ectB (D1115_06730), D1115_09540; L-2,4-diaminobutyrate transaminase: D1115_22155.
(4) L-2,4-Diaminobutanoate <=> N(gamma)-Acetyldiaminobutyrate. L-2,4-Diaminobutanoate + Acetyl-CoA <=> N(gamma)-Acetyldiaminobutyrate + CoA (R06978, EC 2.3.1.178). Catalysed by L-2,4-diaminobutyric acid acetyltransferase: ectA (D1115_06725).
(5) N(gamma)-Acetyldiaminobutyrate <=> Ectoine. N(gamma)-Acetyldiaminobutyrate <=> H2O + Ectoine (R06979, EC 4.2.1.108). Catalysed by L-ectoine synthase: D1115_06735.

## Glucuronate degradation, glucuronate => pyruvate + glyceraldehyde-3P (module M00061, complete in this genome)
(1) D-Glucuronate <=> D-Fructuronate (R01482, EC 5.3.1.12). Catalysed by glucuronate isomerase: D1115_22235.
(2) D-Fructuronate <=> D-Mannonate. D-Mannonate + NAD+ <=> D-Fructuronate + NADH + H+ (R02454, EC 1.1.1.57). Catalysed by fructuronate reductase: D1115_22230.
(3) D-Mannonate <=> 2-Dehydro-3-deoxy-D-gluconate. D-Mannonate <=> 2-Dehydro-3-deoxy-D-gluconate + H2O (R05606, EC 4.2.1.8). Catalysed by mannonate dehydratase: uxuA (D1115_22225).
(4) 2-Dehydro-3-deoxy-D-gluconate <=> 2-Dehydro-3-deoxy-6-phospho-D-gluconate. ATP + 2-Dehydro-3-deoxy-D-gluconate <=> ADP + 2-Dehydro-3-deoxy-6-phospho-D-gluconate (R01541, EC 2.7.1.45). Catalysed by 2-dehydro-3-deoxygluconokinase: D1115_05500, D1115_15490, D1115_22240.
(5) 2-Dehydro-3-deoxy-6-phospho-D-gluconate <=> Pyruvate + D-Glyceraldehyde 3-phosphate. 2-Dehydro-3-deoxy-6-phospho-D-gluconate <=> D-Glyceraldehyde 3-phosphate + Pyruvate (R05605, EC 4.1.2.14). Catalysed by 2-dehydro-3-deoxyphosphogluconate aldolase / (4S)-4-hydroxy-2-oxoglutarate aldolase: D1115_05505, D1115_14840, D1115_15495, D1115_22245.
